Butanoate metabolism in Escherichia coli 96 0939
Subsystem of AGORA2 Escherichia coli 96 0939, a genome-scale metabolic model of Escherichia coli 96 0939, version 2.01. It holds 8 reactions and 7 genes.

1. (S)-3-Hydroxybutanoyl-coa[c] 3-epimerase, EC 5.1.2.3
   (S)-3-hydroxybutanoyl-CoA(4-) <-> (R)-3-hydroxybutanoyl-CoA(4-)  (cytosol)
   Genes: (BE40_RS10260 or BE40_RS02630) or (BE40_RS10260 or BE40_RS02630)
   MetaNetX MNXR6494

2. Acetyl-CoA:acetoacetyl-CoA transferase, reversible, EC 2.8.3.8
   Acetoacetyl-CoA + Acetate <-> Acetoacetate + Acetyl-CoA  (cytosol)
   Genes: BE40_RS14385 and BE40_RS14385
   MetaNetX MNXR340

3. Acetyl-CoA:butyrate-CoA transferase, reversible, EC 2.8.3.8
   Acetate + Butanoyl-CoA <-> Acetyl-CoA + Butyrate  (cytosol)
   Genes: BE40_RS14385 and BE40_RS14385
   MetaNetX MNXR980

4. glutaryl-CoA dehydrogenase, EC 1.3.8.6
   FAD + glutaryl-CoA(5-) + H+ -> crotonoyl-CoA(4-) + CO2 + FADH2  (cytosol)
   MetaNetX MNXR83034

5. acyl-CoA dehydrogenase (butanoyl-CoA), EC 1.3.8.1
   crotonoyl-CoA(4-) + H+ + NADH <-> Butanoyl-CoA + NAD+  (cytosol)
   Genes: BE40_RS23160
   MetaNetX MNXR410

6. malate decarboxylating oxidoreductase (decarboxylating), EC 1.1.1.83
   D-Malate + NAD+ -> CO2 + NADH + Pyruvate  (cytosol)
   Genes: BE40_RS13850 and BE40_RS13850
   MetaNetX MNXR3382

7. succinate-semialdehyde dehydrogenase (NAD), reversible, EC 1.2.1.16, 1.2.1.24
   H2O + NAD+ + Succinic semialdehyde <-> 2 H+ + NADH + Succinate  (cytosol)
   Genes: BE40_RS15365
   MetaNetX MNXR4909

8. succinate-semialdehyde dehydrogenase (NADP), reversible, EC 1.2.1.16
   H2O + NADP+ + Succinic semialdehyde <-> 2 H+ + NADPH + Succinate  (cytosol)
   Genes: BE40_RS08650
   MetaNetX MNXR4910

Genes: BE40_RS10260, BE40_RS02630, BE40_RS14385, BE40_RS23160, BE40_RS13850, BE40_RS15365, BE40_RS08650